One subsystem of S1SBMLmodel (Benjamin-Reyes-S/MitoCore-curation-workflow), a genome-scale metabolic model of Homo sapiens: 6 reactions and 9 genes.

1. GLYATm Acetyl-CoA + Glycine --> CoA + L-2-Amino-3-oxobutanoic acid, EC 2.3.1.29, 2.3.1.37
   Acetyl-CoA + Glycine ⇌ CoA + L-2-Amino-3-oxobutanoic acid  (mitochondrion)
   Genes: GCAT

2. AOBUTDsm L-2-Amino-3-oxobutanoic acid --> Aminoacetone + CO2, EC 1.1.1.381
   H + L-2-Amino-3-oxobutanoic acid → CO2 + Aminoacetone  (mitochondrion)
   Genes: Non-enzymatic

3. AACTOORm MitoCore Aminoacetone + H2O + Oxygen --> Methylglyoxal + Ammonia + Hydrogen peroxide, EC 1.4.3.4, 1.4.3.21, 1.4.3.6
   H2O + Oxygen + Aminoacetone → Hydrogen peroxide + Ammonia + Methylglyoxal  (mitochondrion)
   Genes: MAOB or AOC3

4. LGTHLm MitoCore Glutathione + Methylglyoxal -->(R)-S-Lactoylglutathione, EC 4.4.1.5
   Methylglyoxal + Glutathione ⇌ (R)-S-Lactoylglutathione  (mitochondrion)
   Genes: GLO1 or GLOD4

5. GLYOXm (R)-S-Lactoylglutathione + H2O --> Glutathione + (R)-Lactate, EC 3.1.2.6, 3.1.2.12
   H2O + (R)-S-Lactoylglutathione → H + Glutathione + (R)-Lactate  (mitochondrion)
   Genes: HAGH or HAGHL

6. LDH Dm MitoCore (R)-Lactate + NAD+ --> Pyruvate + NADH + H+, EC 1.1.1.28, 1.1.1.27
   NAD + (R)-Lactate ⇌ H + NADH + Pyruvate  (mitochondrion)
   Genes: LDHD

Genes: GCAT, Non-enzymatic, MAOB, AOC3, GLO1, GLOD4, HAGH, HAGHL, LDHD

Subsystem: Glycine degradation